One subsystem of AGORA2 Klebsiella sp MS 92 3, a genome-scale metabolic model of Klebsiella sp MS 92 3, version 2.01: 12 reactions and 12 genes.
Reactions are grouped by the subsystem they have in other AGORA2 strains.

- 5-amino-1-(5-phospho-D-ribosyl)imidazole-4-carboxylate + H+ => 5-amino-1-(5-phospho-D-ribosyl)imidazole + CO2 in the cytoplasm. 5aizc decarboxylase (EC 4.1.1.21), encoded by (HMPREF9538_RS22235 and HMPREF9538_RS22240) or HMPREF9538_RS22235 or HMPREF9538_RS22240.
- Adenosine + H2O + H+ => Inosine + Ammonium in the cytoplasm. Adenosine Deaminase (EC 3.5.4.4), encoded by HMPREF9538_RS0128610.
- Inosine + phosphate <=> Hypoxanthine + alpha-D-Ribose 1-phosphate in the cytoplasm. Purine-Nucleoside Phosphorylase (Inosine) (EC 2.4.2.1, 2.4.2.15), encoded by HMPREF9538_RS11645.
- Deoxyinosine + phosphate <=> 2-Deoxy-D-ribose 1-phosphate + Hypoxanthine in the cytoplasm. Purine-Nucleoside Phosphorylase (Deoxyinosine) (EC 2.4.2.1, 2.4.2.4), encoded by HMPREF9538_RS11645.
- 2-deoxyadenosine + phosphate <=> 2-Deoxy-D-ribose 1-phosphate + Adenine in the cytoplasm. Purine-Nucleoside Phosphorylase (Deoxyadenosine) (EC 2.4.2.1), encoded by HMPREF9538_RS11645.
- Deoxyguanosine + phosphate <=> 2-Deoxy-D-ribose 1-phosphate + Guanine in the cytoplasm. Purine-Nucleoside Phosphorylase (Deoxyguanosine) (EC 2.4.2.1, 2.4.2.4), encoded by HMPREF9538_RS11645.
- Guanine + H2O + H+ => Ammonium + Xanthine in the cytoplasm. Guanine Deaminase (EC 3.5.4.3), encoded by HMPREF9538_RS07245.
- Diphosphate + Xanthosine 5-phosphate <=> 5-Phospho-alpha-D-ribose 1-diphosphate + Xanthine in the cytoplasm. Xanthine phosphoribosyltransferase, reversible (EC 2.4.2.22, 2.4.2.8), encoded by HMPREF9538_RS07540 or HMPREF9538_RS13700.
- Guanosine + phosphate <=> Guanine + alpha-D-Ribose 1-phosphate in the cytoplasm. Purine-Nucleoside Phosphorylase (Guanosine) (EC 2.4.2.1, 2.4.2.15), encoded by HMPREF9538_RS11645.
- Adenosine + H2O => Adenine + D-ribose in the cytoplasm. adenosine hydrolase (EC 3.2.2.8), encoded by HMPREF9538_RS08565 or HMPREF9538_RS16375.
- Allantoin <=> (R)-Allantoin in the cytoplasm. (S)(+)-Allantoin racemase, encoded by HMPREF9538_RS07260.
- H2O + IMP => Inosine + phosphate in the cytoplasm. 5-Nucleotidase (IMP) (EC 3.1.3.5, 3.1.3.99), encoded by HMPREF9538_RS15380 or HMPREF9538_RS17225.

Subsystem: Purine catabolism